KBase model GCF_001042695.1: Riboflavin metabolism
Organism: Scardovia inopinata JCM 12537
9 reactions and 1 gene.
The model file names no subsystems; reactions are grouped by the subsystem or pathway that their identifiers have in BiGG, VMH, KEGG or MetaCyc, so a group may be only a fragment of its pathway.

reaction | equation | compartment | EC | gene rule | PMID
rxn00300_c0: GTP 7,8-8,9-dihydrolase (diphosphate-forming) | 3 H2O + GTP -> PPi + Formate + 3 H+ + 2,5-Diamino-6-(5'-phosphoribosylamino)-4-pyrimidineone | cytosol | 3.5.4.25 | - | -
rxn02475_c0: 2,5-Diamino-6-hydroxy-4-(5-phosphoribosylamino)-pyrimidine 2-aminohydrolase | H2O + H+ + 2,5-Diamino-6-(5'-phosphoribosylamino)-4-pyrimidineone -> NH3 + 5-Amino-6--5-phosphoribosylaminouracil | cytosol | 3.5.4.26 | - | -
rxn02474_c0: 5-amino-6-(5-phosphoribitylamino)uracil:NADP+ 1'-oxidoreductase | NADPH + H+ + 5-Amino-6--5-phosphoribosylaminouracil -> NADP + 5-Amino-6--5-phosphoribitylaminouracil | cytosol | 1.1.1.193 | - | -
rxn05039_c0: pyrimidine phosphatase | H2O + 5-Amino-6--5-phosphoribitylaminouracil -> Phosphate + 4--1-D-Ribitylamino-5-aminouracil | cytosol | 3.1.3.-, 3.1.3.104 | - | -
rxn03080_c0: 5-amino-6-(D-ribitylamino)uracil butanedionetransferase | 4--1-D-Ribitylamino-5-aminouracil + 3-4-dihydroxy-2-butanone4-phosphate -> 2 H2O + Phosphate + H+ + 6-7-Dimethyl-8--1-D-ribityllumazine | cytosol | 2.5.1.78 | - | -
rxn00048_c0: 6,7-Dimethyl-8-(1-D-ribityl)lumazine:6,7-dimethyl-8-(1-D-ribityl)lumazine 2,3-butanediyltransferase | H+ + 2 6-7-Dimethyl-8--1-D-ribityllumazine -> Riboflavin + 4--1-D-Ribitylamino-5-aminouracil | cytosol | 2.5.1.9 | - | -
rxn00392_c0: ATP:riboflavin 5'-phosphotransferase | ATP + Riboflavin <-> ADP + FMN + H+ | cytosol | 2.7.1.26 | SCIP_RS01405 | -
rxn00122_c0: ATP:FMN adenylyltransferase | ATP + FMN -> PPi + FAD | cytosol | 2.7.7.2 | SCIP_RS01405 | -
rxn05040_c0: D-ribulose 5-phosphate formate-lyase (L-3,4-dihydroxybutan-2-one 4-phosphate-forming) | D-Ribulose5-phosphate -> Formate + H+ + 3-4-dihydroxy-2-butanone4-phosphate | cytosol | 4.1.99.12 | - | -